One subsystem of 1302.83 (emmamglass/PATHGENN), a genome-scale metabolic model of Streptococcus gordonii: 7 reactions and 8 genes.
The model file names no subsystems; reactions are grouped by the subsystem or pathway that their identifiers have in BiGG, VMH, KEGG or MetaCyc, so a group may be only a fragment of its pathway.
Gene identifiers with a prefix, such as sgo:SGO_1638, appear to be sequence matches in KEGG and can belong to other species.

- L-Lysine + UDP-N-acetylmuramoyl-L-alanyl-D-glutamate + ATP -> UDP-N-acetylmuramoyl-L-alanyl-D-glutamyl-L-lysine + ADP + Phosphate + H+ in the cytosol. Udp-N-Acetylmuramoyl-L-Alanyl-D-Glutamate:L-Lysine Gamma-Ligase (Adp-Forming) (EC 6.3.2.7), encoded by sgo:SGO_1638.
- UDP-N-acetylmuramoyl-L-alanyl-D-glutamyl-L-lysine + ATP + Ala-Ala <-> UDP-N-acetylmuramoyl-L-alanyl-D-glutamyl-L-lysyl-D-alanyl-D-alanine + ADP + Phosphate + H+ in the cytosol. Udp-N-Acetylmuramoyl-L-Alanyl-D-Glutamyl-L-Lysine:Alanyl-D-Alanine Ligase (Adp-Forming) (EC 6.3.2.10), encoded by ssa:SSA_0692 or slac:SKTS_14590 or halk:CUU95_12670.
- Bactoprenyl diphosphate + H2O -> Phosphate + 2 H+ + Undecaprenylphosphate in the cytosol. Undecaprenyl-diphosphate phosphohydrolase (EC 3.6.1.27), encoded by sgo:SGO_1663 or sgo:SGO_1725.
- UDPMurAc(oyl-L-Ala-D-gamma-Glu-L-Lys-D-Ala-D-Ala) + Undecaprenylphosphate <-> MurAc(oyl-L-Ala-D-gamma-Glu-L-Lys-D-Ala-D-Ala)-diphospho- undecaprenol + UMP in the cytosol. Udpmurac(Oyl-L-Ala-D-Gamma-Glu-L-Lys-D-Ala-D-Ala):Undecaprenyl-Phosphate Phospho-N-Acetylmuramoyl-Pentapeptide-Transferase (EC 2.7.8.13), encoded by sgo:SGO_0576.
- Undecaprenylphosphate + UDP-N-acetylmuramoyl-L-alanyl-D-glutamyl-6-carboxy-L-lysyl-D-alanyl- D-alanine <-> Undecaprenyl-diphospho-N-acetylmuramoyl-L-alanyl-D-glutamyl-meso-2-6-diaminopimeloyl-D-alanyl-D-alanine + UMP in the cytosol. Udp-N-Acetylmuramoyl-L-Alanyl-Gamma-D-Glutamyl-Meso-2,6-Diaminopimeloyl-D-Alanyl-D-Alanine:Undecaprenyl-Phosphate Phospho-N-Acetylmuramoyl-Pentapeptide-Transferase (EC 2.7.8.13), encoded by sgo:SGO_0576.
- Undecaprenyl-diphospho-N-acetylmuramoyl-L-alanyl-D-glutamyl-meso-2-6-diaminopimeloyl-D-alanyl-D-alanine + UDP-N-acetylglucosamine <-> Undecaprenyl-diphospho-N-acetylmuramoyl--N-acetylglucosamine-L-ala-D-glu-meso-2-6-diaminopimeloyl-D-ala-D-ala + UDP in the cytosol. Udp-N-Acetyl-D-Glucosamine:Undecaprenyl-Diphospho-N-Acetylmuramoyl-L-Alanyl-Gamma-D-Glutamyl-Meso-2,6-Diaminopimeloyl-D-Alanyl-D-Alanine 4-Beta-N-Acetylglucosaminlytransferase (EC 2.4.1.227), encoded by sgo:SGO_0672.
- UDP-N-acetylglucosamine + MurAc(oyl-L-Ala-D-gamma-Glu-L-Lys-D-Ala-D-Ala)-diphospho- undecaprenol <-> Undecaprenyl-diphospho-N-acetylmuramoyl-(N-acetylglucosamine)-L-alanyl-gamma-D-glutamyl-L-lysyl-D-alanyl-D-alanine + UDP in the cytosol. Udp-N-Acetyl-D-Glucosamine:N-Acetyl-Alpha-D-Muramyl(Oyl-L-Ala-Gamma-D-Glu-L-Lys-D-Ala-D-Ala)-Diphosphoundecaprenol 4-Beta-N-Acetylglucosaminlytransferase (EC 2.4.1.227), encoded by sgo:SGO_0672.

Genes: ssa:SSA_0692, slac:SKTS_14590, halk:CUU95_12670, sgo:SGO_1638, sgo:SGO_0576, sgo:SGO_1663, sgo:SGO_1725, sgo:SGO_0672

Subsystem: Peptidoglycan biosynthesis